Reactions with no subsystem in Komagataella phaffii GS115 (part 108 of 129)
Subsystem of modelPP_Glucoseoxidase (edkerk/pcSecYeastSpecies), a genome-scale metabolic model of Komagataella phaffii GS115. It holds 18094 reactions and 849 genes.

16090. r_PAS_chr4_0393_peptide_translation
   4394 H2O + 2197 ATP + 2197 GTP + 50 L-Tyrosyl-tRNA(Tyr) + 79 L-Alanyl-tRNA(Ala) + 50 L-Arginyl-tRNA(Arg) + 40 L-Asparaginyl-tRNA(Asn) + 14 L-Cysteinyl-tRNA(Cys) + 42 L-Glutaminyl-tRNA(Gln) + 63 Glycyl-tRNA(Gly) + 18 L-Histidyl-tRNA(His) + 65 L-Isoleucyl-tRNA(Ile) + 83 L-Leucyl-tRNA(Leu) + 92 L-Lysine-tRNA (Lys) + 24 L-Methionyl-tRNA (Met) + 63 L-Phenylalanyl-tRNA(Phe) + 52 L-Prolyl-tRNA(Pro) + 66 L-Seryl-tRNA(Ser) + 56 L-Threonyl-tRNA(Thr) + 13 L-Tryptophanyl-tRNA(Trp) + 64 L-Valyl-tRNA(Val) + 62 L-Aspartyl-tRNA(Asp) + 102 L-Glutamyl-tRNA(Glu) => 4394 H+ + 4394 Phosphate + 2197 ADP + 2197 GDP + 50 tRNA(Tyr) + 79 tRNA(Ala) + 50 tRNA(Arg) + 40 tRNA(Asn) + 14 tRNA(Cys) + 42 tRNA(Gln) + 63 tRNA(Gly) + 18 tRNA(His) + 65 tRNA(Ile) + 83 tRNA(Leu) + 92 tRNA(Lys) + 24 tRNA(Met) + 63 tRNA(Phe) + 52 tRNA(Pro) + 66 tRNA(Ser) + 56 tRNA(Thr) + 13 tRNA(Trp) + 64 tRNA(Val) + 62 tRNA(Asp) + 102 tRNA (Glu) + PAS_chr4_0393_peptide  (cytoplasm)

16091. r_PAS_chr4_0398_peptide_translation
   1102 H2O + 551 ATP + 551 GTP + 8 L-Tyrosyl-tRNA(Tyr) + 30 L-Alanyl-tRNA(Ala) + 9 L-Arginyl-tRNA(Arg) + 6 L-Asparaginyl-tRNA(Asn) + 9 L-Cysteinyl-tRNA(Cys) + 8 L-Glutaminyl-tRNA(Gln) + 27 Glycyl-tRNA(Gly) + 3 L-Histidyl-tRNA(His) + 19 L-Isoleucyl-tRNA(Ile) + 26 L-Leucyl-tRNA(Leu) + 17 L-Lysine-tRNA (Lys) + 13 L-Methionyl-tRNA (Met) + 5 L-Phenylalanyl-tRNA(Phe) + 10 L-Prolyl-tRNA(Pro) + 23 L-Seryl-tRNA(Ser) + 17 L-Threonyl-tRNA(Thr) + L-Tryptophanyl-tRNA(Trp) + 17 L-Valyl-tRNA(Val) + 7 L-Aspartyl-tRNA(Asp) + 20 L-Glutamyl-tRNA(Glu) => 1102 H+ + 1102 Phosphate + 551 ADP + 551 GDP + 8 tRNA(Tyr) + 30 tRNA(Ala) + 9 tRNA(Arg) + 6 tRNA(Asn) + 9 tRNA(Cys) + 8 tRNA(Gln) + 27 tRNA(Gly) + 3 tRNA(His) + 19 tRNA(Ile) + 26 tRNA(Leu) + 17 tRNA(Lys) + 13 tRNA(Met) + 5 tRNA(Phe) + 10 tRNA(Pro) + 23 tRNA(Ser) + 17 tRNA(Thr) + tRNA(Trp) + 17 tRNA(Val) + 7 tRNA(Asp) + 20 tRNA (Glu) + PAS_chr4_0398_peptide  (cytoplasm)

16092. r_PAS_chr4_0401_peptide_translation
   1898 H2O + 949 ATP + 949 GTP + 27 L-Tyrosyl-tRNA(Tyr) + 21 L-Alanyl-tRNA(Ala) + 16 L-Arginyl-tRNA(Arg) + 19 L-Asparaginyl-tRNA(Asn) + 14 L-Cysteinyl-tRNA(Cys) + 16 L-Glutaminyl-tRNA(Gln) + 30 Glycyl-tRNA(Gly) + 10 L-Histidyl-tRNA(His) + 23 L-Isoleucyl-tRNA(Ile) + 58 L-Leucyl-tRNA(Leu) + 40 L-Lysine-tRNA (Lys) + 10 L-Methionyl-tRNA (Met) + 24 L-Phenylalanyl-tRNA(Phe) + 18 L-Prolyl-tRNA(Pro) + 42 L-Seryl-tRNA(Ser) + 20 L-Threonyl-tRNA(Thr) + 6 L-Tryptophanyl-tRNA(Trp) + 19 L-Valyl-tRNA(Val) + 32 L-Aspartyl-tRNA(Asp) + 29 L-Glutamyl-tRNA(Glu) => 1898 H+ + 1898 Phosphate + 949 ADP + 949 GDP + 27 tRNA(Tyr) + 21 tRNA(Ala) + 16 tRNA(Arg) + 19 tRNA(Asn) + 14 tRNA(Cys) + 16 tRNA(Gln) + 30 tRNA(Gly) + 10 tRNA(His) + 23 tRNA(Ile) + 58 tRNA(Leu) + 40 tRNA(Lys) + 10 tRNA(Met) + 24 tRNA(Phe) + 18 tRNA(Pro) + 42 tRNA(Ser) + 20 tRNA(Thr) + 6 tRNA(Trp) + 19 tRNA(Val) + 32 tRNA(Asp) + 29 tRNA (Glu) + PAS_chr4_0401_peptide  (cytoplasm)

16093. r_PAS_chr4_0405_peptide_translation
   1382 H2O + 691 ATP + 691 GTP + 9 L-Tyrosyl-tRNA(Tyr) + 11 L-Alanyl-tRNA(Ala) + 10 L-Arginyl-tRNA(Arg) + 21 L-Asparaginyl-tRNA(Asn) + 5 L-Cysteinyl-tRNA(Cys) + 17 L-Glutaminyl-tRNA(Gln) + 23 Glycyl-tRNA(Gly) + 7 L-Histidyl-tRNA(His) + 21 L-Isoleucyl-tRNA(Ile) + 39 L-Leucyl-tRNA(Leu) + 23 L-Lysine-tRNA (Lys) + 13 L-Methionyl-tRNA (Met) + 16 L-Phenylalanyl-tRNA(Phe) + 13 L-Prolyl-tRNA(Pro) + 29 L-Seryl-tRNA(Ser) + 18 L-Threonyl-tRNA(Thr) + 2 L-Tryptophanyl-tRNA(Trp) + 18 L-Valyl-tRNA(Val) + 21 L-Aspartyl-tRNA(Asp) + 29 L-Glutamyl-tRNA(Glu) => 1382 H+ + 1382 Phosphate + 691 ADP + 691 GDP + 9 tRNA(Tyr) + 11 tRNA(Ala) + 10 tRNA(Arg) + 21 tRNA(Asn) + 5 tRNA(Cys) + 17 tRNA(Gln) + 23 tRNA(Gly) + 7 tRNA(His) + 21 tRNA(Ile) + 39 tRNA(Leu) + 23 tRNA(Lys) + 13 tRNA(Met) + 16 tRNA(Phe) + 13 tRNA(Pro) + 29 tRNA(Ser) + 18 tRNA(Thr) + 2 tRNA(Trp) + 18 tRNA(Val) + 21 tRNA(Asp) + 29 tRNA (Glu) + PAS_chr4_0405_peptide  (cytoplasm)

16094. r_PAS_chr4_0408_peptide_translation
   1358 H2O + 679 ATP + 679 GTP + 17 L-Tyrosyl-tRNA(Tyr) + 17 L-Alanyl-tRNA(Ala) + 15 L-Arginyl-tRNA(Arg) + 15 L-Asparaginyl-tRNA(Asn) + 6 L-Cysteinyl-tRNA(Cys) + 16 L-Glutaminyl-tRNA(Gln) + 21 Glycyl-tRNA(Gly) + 11 L-Histidyl-tRNA(His) + 20 L-Isoleucyl-tRNA(Ile) + 27 L-Leucyl-tRNA(Leu) + 23 L-Lysine-tRNA (Lys) + 7 L-Methionyl-tRNA (Met) + 7 L-Phenylalanyl-tRNA(Phe) + 16 L-Prolyl-tRNA(Pro) + 20 L-Seryl-tRNA(Ser) + 17 L-Threonyl-tRNA(Thr) + 2 L-Tryptophanyl-tRNA(Trp) + 36 L-Valyl-tRNA(Val) + 24 L-Aspartyl-tRNA(Asp) + 22 L-Glutamyl-tRNA(Glu) => 1358 H+ + 1358 Phosphate + 679 ADP + 679 GDP + 17 tRNA(Tyr) + 17 tRNA(Ala) + 15 tRNA(Arg) + 15 tRNA(Asn) + 6 tRNA(Cys) + 16 tRNA(Gln) + 21 tRNA(Gly) + 11 tRNA(His) + 20 tRNA(Ile) + 27 tRNA(Leu) + 23 tRNA(Lys) + 7 tRNA(Met) + 7 tRNA(Phe) + 16 tRNA(Pro) + 20 tRNA(Ser) + 17 tRNA(Thr) + 2 tRNA(Trp) + 36 tRNA(Val) + 24 tRNA(Asp) + 22 tRNA (Glu) + PAS_chr4_0408_peptide  (cytoplasm)

16095. r_PAS_chr4_0415_peptide_translation
   1886 H2O + 943 ATP + 943 GTP + 21 L-Tyrosyl-tRNA(Tyr) + 41 L-Alanyl-tRNA(Ala) + 21 L-Arginyl-tRNA(Arg) + 19 L-Asparaginyl-tRNA(Asn) + 4 L-Cysteinyl-tRNA(Cys) + 17 L-Glutaminyl-tRNA(Gln) + 35 Glycyl-tRNA(Gly) + 16 L-Histidyl-tRNA(His) + 32 L-Isoleucyl-tRNA(Ile) + 36 L-Leucyl-tRNA(Leu) + 33 L-Lysine-tRNA (Lys) + 14 L-Methionyl-tRNA (Met) + 14 L-Phenylalanyl-tRNA(Phe) + 22 L-Prolyl-tRNA(Pro) + 30 L-Seryl-tRNA(Ser) + 25 L-Threonyl-tRNA(Thr) + 2 L-Tryptophanyl-tRNA(Trp) + 32 L-Valyl-tRNA(Val) + 27 L-Aspartyl-tRNA(Asp) + 30 L-Glutamyl-tRNA(Glu) => 1886 H+ + 1886 Phosphate + 943 ADP + 943 GDP + 21 tRNA(Tyr) + 41 tRNA(Ala) + 21 tRNA(Arg) + 19 tRNA(Asn) + 4 tRNA(Cys) + 17 tRNA(Gln) + 35 tRNA(Gly) + 16 tRNA(His) + 32 tRNA(Ile) + 36 tRNA(Leu) + 33 tRNA(Lys) + 14 tRNA(Met) + 14 tRNA(Phe) + 22 tRNA(Pro) + 30 tRNA(Ser) + 25 tRNA(Thr) + 2 tRNA(Trp) + 32 tRNA(Val) + 27 tRNA(Asp) + 30 tRNA (Glu) + PAS_chr4_0415_peptide  (cytoplasm)

16096. r_PAS_chr4_0416_peptide_translation
   1658 H2O + 829 ATP + 829 GTP + 13 L-Tyrosyl-tRNA(Tyr) + 36 L-Alanyl-tRNA(Ala) + 17 L-Arginyl-tRNA(Arg) + 12 L-Asparaginyl-tRNA(Asn) + L-Cysteinyl-tRNA(Cys) + 15 L-Glutaminyl-tRNA(Gln) + 24 Glycyl-tRNA(Gly) + 9 L-Histidyl-tRNA(His) + 30 L-Isoleucyl-tRNA(Ile) + 35 L-Leucyl-tRNA(Leu) + 29 L-Lysine-tRNA (Lys) + 8 L-Methionyl-tRNA (Met) + 19 L-Phenylalanyl-tRNA(Phe) + 21 L-Prolyl-tRNA(Pro) + 39 L-Seryl-tRNA(Ser) + 23 L-Threonyl-tRNA(Thr) + 3 L-Tryptophanyl-tRNA(Trp) + 35 L-Valyl-tRNA(Val) + 22 L-Aspartyl-tRNA(Asp) + 23 L-Glutamyl-tRNA(Glu) => 1658 H+ + 1658 Phosphate + 829 ADP + 829 GDP + 13 tRNA(Tyr) + 36 tRNA(Ala) + 17 tRNA(Arg) + 12 tRNA(Asn) + tRNA(Cys) + 15 tRNA(Gln) + 24 tRNA(Gly) + 9 tRNA(His) + 30 tRNA(Ile) + 35 tRNA(Leu) + 29 tRNA(Lys) + 8 tRNA(Met) + 19 tRNA(Phe) + 21 tRNA(Pro) + 39 tRNA(Ser) + 23 tRNA(Thr) + 3 tRNA(Trp) + 35 tRNA(Val) + 22 tRNA(Asp) + 23 tRNA (Glu) + PAS_chr4_0416_peptide  (cytoplasm)

16097. r_PAS_chr4_0418_peptide_translation
   1370 H2O + 685 ATP + 685 GTP + 16 L-Tyrosyl-tRNA(Tyr) + 30 L-Alanyl-tRNA(Ala) + 17 L-Arginyl-tRNA(Arg) + 11 L-Asparaginyl-tRNA(Asn) + 8 L-Cysteinyl-tRNA(Cys) + 10 L-Glutaminyl-tRNA(Gln) + 29 Glycyl-tRNA(Gly) + 11 L-Histidyl-tRNA(His) + 25 L-Isoleucyl-tRNA(Ile) + 33 L-Leucyl-tRNA(Leu) + 19 L-Lysine-tRNA (Lys) + 7 L-Methionyl-tRNA (Met) + 14 L-Phenylalanyl-tRNA(Phe) + 19 L-Prolyl-tRNA(Pro) + 20 L-Seryl-tRNA(Ser) + 11 L-Threonyl-tRNA(Thr) + 2 L-Tryptophanyl-tRNA(Trp) + 19 L-Valyl-tRNA(Val) + 21 L-Aspartyl-tRNA(Asp) + 20 L-Glutamyl-tRNA(Glu) => 1370 H+ + 1370 Phosphate + 685 ADP + 685 GDP + 16 tRNA(Tyr) + 30 tRNA(Ala) + 17 tRNA(Arg) + 11 tRNA(Asn) + 8 tRNA(Cys) + 10 tRNA(Gln) + 29 tRNA(Gly) + 11 tRNA(His) + 25 tRNA(Ile) + 33 tRNA(Leu) + 19 tRNA(Lys) + 7 tRNA(Met) + 14 tRNA(Phe) + 19 tRNA(Pro) + 20 tRNA(Ser) + 11 tRNA(Thr) + 2 tRNA(Trp) + 19 tRNA(Val) + 21 tRNA(Asp) + 20 tRNA (Glu) + PAS_chr4_0418_peptide  (cytoplasm)

16098. r_PAS_chr4_0419_peptide_translation
   3278 H2O + 1639 ATP + 1639 GTP + 10 L-Tyrosyl-tRNA(Tyr) + 57 L-Alanyl-tRNA(Ala) + 47 L-Arginyl-tRNA(Arg) + 28 L-Asparaginyl-tRNA(Asn) + 7 L-Cysteinyl-tRNA(Cys) + 18 L-Glutaminyl-tRNA(Gln) + 51 Glycyl-tRNA(Gly) + 9 L-Histidyl-tRNA(His) + 64 L-Isoleucyl-tRNA(Ile) + 78 L-Leucyl-tRNA(Leu) + 71 L-Lysine-tRNA (Lys) + 22 L-Methionyl-tRNA (Met) + 23 L-Phenylalanyl-tRNA(Phe) + 43 L-Prolyl-tRNA(Pro) + 61 L-Seryl-tRNA(Ser) + 48 L-Threonyl-tRNA(Thr) + 5 L-Tryptophanyl-tRNA(Trp) + 41 L-Valyl-tRNA(Val) + 57 L-Aspartyl-tRNA(Asp) + 79 L-Glutamyl-tRNA(Glu) => 3278 H+ + 3278 Phosphate + 1639 ADP + 1639 GDP + 10 tRNA(Tyr) + 57 tRNA(Ala) + 47 tRNA(Arg) + 28 tRNA(Asn) + 7 tRNA(Cys) + 18 tRNA(Gln) + 51 tRNA(Gly) + 9 tRNA(His) + 64 tRNA(Ile) + 78 tRNA(Leu) + 71 tRNA(Lys) + 22 tRNA(Met) + 23 tRNA(Phe) + 43 tRNA(Pro) + 61 tRNA(Ser) + 48 tRNA(Thr) + 5 tRNA(Trp) + 41 tRNA(Val) + 57 tRNA(Asp) + 79 tRNA (Glu) + PAS_chr4_0419_peptide  (cytoplasm)

16099. r_PAS_chr4_0422_peptide_translation
   326 H2O + 163 ATP + 163 GTP + 4 L-Tyrosyl-tRNA(Tyr) + 3 L-Alanyl-tRNA(Ala) + 2 L-Arginyl-tRNA(Arg) + 4 L-Asparaginyl-tRNA(Asn) + 4 L-Cysteinyl-tRNA(Cys) + 5 L-Glutaminyl-tRNA(Gln) + 4 Glycyl-tRNA(Gly) + 2 L-Histidyl-tRNA(His) + 3 L-Isoleucyl-tRNA(Ile) + 4 L-Leucyl-tRNA(Leu) + 8 L-Lysine-tRNA (Lys) + 2 L-Methionyl-tRNA (Met) + 5 L-Phenylalanyl-tRNA(Phe) + 4 L-Prolyl-tRNA(Pro) + 4 L-Seryl-tRNA(Ser) + 4 L-Threonyl-tRNA(Thr) + 3 L-Tryptophanyl-tRNA(Trp) + 5 L-Valyl-tRNA(Val) + 4 L-Aspartyl-tRNA(Asp) + 7 L-Glutamyl-tRNA(Glu) => 326 H+ + 326 Phosphate + 163 ADP + 163 GDP + 4 tRNA(Tyr) + 3 tRNA(Ala) + 2 tRNA(Arg) + 4 tRNA(Asn) + 4 tRNA(Cys) + 5 tRNA(Gln) + 4 tRNA(Gly) + 2 tRNA(His) + 3 tRNA(Ile) + 4 tRNA(Leu) + 8 tRNA(Lys) + 2 tRNA(Met) + 5 tRNA(Phe) + 4 tRNA(Pro) + 4 tRNA(Ser) + 4 tRNA(Thr) + 3 tRNA(Trp) + 5 tRNA(Val) + 4 tRNA(Asp) + 7 tRNA (Glu) + PAS_chr4_0422_peptide  (cytoplasm)

16100. r_PAS_chr4_0433_peptide_translation
   1202 H2O + 601 ATP + 601 GTP + 17 L-Tyrosyl-tRNA(Tyr) + 23 L-Alanyl-tRNA(Ala) + 6 L-Arginyl-tRNA(Arg) + 7 L-Asparaginyl-tRNA(Asn) + L-Cysteinyl-tRNA(Cys) + 13 L-Glutaminyl-tRNA(Gln) + 19 Glycyl-tRNA(Gly) + 4 L-Histidyl-tRNA(His) + 20 L-Isoleucyl-tRNA(Ile) + 33 L-Leucyl-tRNA(Leu) + 31 L-Lysine-tRNA (Lys) + 2 L-Methionyl-tRNA (Met) + 9 L-Phenylalanyl-tRNA(Phe) + 12 L-Prolyl-tRNA(Pro) + 16 L-Seryl-tRNA(Ser) + 20 L-Threonyl-tRNA(Thr) + 5 L-Tryptophanyl-tRNA(Trp) + 20 L-Valyl-tRNA(Val) + 14 L-Aspartyl-tRNA(Asp) + 28 L-Glutamyl-tRNA(Glu) => 1202 H+ + 1202 Phosphate + 601 ADP + 601 GDP + 17 tRNA(Tyr) + 23 tRNA(Ala) + 6 tRNA(Arg) + 7 tRNA(Asn) + tRNA(Cys) + 13 tRNA(Gln) + 19 tRNA(Gly) + 4 tRNA(His) + 20 tRNA(Ile) + 33 tRNA(Leu) + 31 tRNA(Lys) + 2 tRNA(Met) + 9 tRNA(Phe) + 12 tRNA(Pro) + 16 tRNA(Ser) + 20 tRNA(Thr) + 5 tRNA(Trp) + 20 tRNA(Val) + 14 tRNA(Asp) + 28 tRNA (Glu) + PAS_chr4_0433_peptide  (cytoplasm)

16101. r_PAS_chr4_0437_peptide_translation
   1202 H2O + 601 ATP + 601 GTP + 12 L-Tyrosyl-tRNA(Tyr) + 21 L-Alanyl-tRNA(Ala) + 7 L-Arginyl-tRNA(Arg) + 20 L-Asparaginyl-tRNA(Asn) + 5 L-Cysteinyl-tRNA(Cys) + 12 L-Glutaminyl-tRNA(Gln) + 11 Glycyl-tRNA(Gly) + 8 L-Histidyl-tRNA(His) + 18 L-Isoleucyl-tRNA(Ile) + 21 L-Leucyl-tRNA(Leu) + 22 L-Lysine-tRNA (Lys) + 6 L-Methionyl-tRNA (Met) + 20 L-Phenylalanyl-tRNA(Phe) + 11 L-Prolyl-tRNA(Pro) + 23 L-Seryl-tRNA(Ser) + 20 L-Threonyl-tRNA(Thr) + 5 L-Tryptophanyl-tRNA(Trp) + 18 L-Valyl-tRNA(Val) + 21 L-Aspartyl-tRNA(Asp) + 19 L-Glutamyl-tRNA(Glu) => 1202 H+ + 1202 Phosphate + 601 ADP + 601 GDP + 12 tRNA(Tyr) + 21 tRNA(Ala) + 7 tRNA(Arg) + 20 tRNA(Asn) + 5 tRNA(Cys) + 12 tRNA(Gln) + 11 tRNA(Gly) + 8 tRNA(His) + 18 tRNA(Ile) + 21 tRNA(Leu) + 22 tRNA(Lys) + 6 tRNA(Met) + 20 tRNA(Phe) + 11 tRNA(Pro) + 23 tRNA(Ser) + 20 tRNA(Thr) + 5 tRNA(Trp) + 18 tRNA(Val) + 21 tRNA(Asp) + 19 tRNA (Glu) + PAS_chr4_0437_peptide  (cytoplasm)

16102. r_PAS_chr4_0439_peptide_translation
   2742 H2O + 1371 ATP + 1371 GTP + 36 L-Tyrosyl-tRNA(Tyr) + 58 L-Alanyl-tRNA(Ala) + 15 L-Arginyl-tRNA(Arg) + 24 L-Asparaginyl-tRNA(Asn) + 12 L-Cysteinyl-tRNA(Cys) + 16 L-Glutaminyl-tRNA(Gln) + 54 Glycyl-tRNA(Gly) + 12 L-Histidyl-tRNA(His) + 53 L-Isoleucyl-tRNA(Ile) + 71 L-Leucyl-tRNA(Leu) + 30 L-Lysine-tRNA (Lys) + 25 L-Methionyl-tRNA (Met) + 32 L-Phenylalanyl-tRNA(Phe) + 21 L-Prolyl-tRNA(Pro) + 59 L-Seryl-tRNA(Ser) + 44 L-Threonyl-tRNA(Thr) + 16 L-Tryptophanyl-tRNA(Trp) + 61 L-Valyl-tRNA(Val) + 16 L-Aspartyl-tRNA(Asp) + 30 L-Glutamyl-tRNA(Glu) => 2742 H+ + 2742 Phosphate + 1371 ADP + 1371 GDP + 36 tRNA(Tyr) + 58 tRNA(Ala) + 15 tRNA(Arg) + 24 tRNA(Asn) + 12 tRNA(Cys) + 16 tRNA(Gln) + 54 tRNA(Gly) + 12 tRNA(His) + 53 tRNA(Ile) + 71 tRNA(Leu) + 30 tRNA(Lys) + 25 tRNA(Met) + 32 tRNA(Phe) + 21 tRNA(Pro) + 59 tRNA(Ser) + 44 tRNA(Thr) + 16 tRNA(Trp) + 61 tRNA(Val) + 16 tRNA(Asp) + 30 tRNA (Glu) + PAS_chr4_0439_peptide  (cytoplasm)

16103. r_PAS_chr4_0449_peptide_translation
   2034 H2O + 1017 ATP + 1017 GTP + 15 L-Tyrosyl-tRNA(Tyr) + 35 L-Alanyl-tRNA(Ala) + 24 L-Arginyl-tRNA(Arg) + 18 L-Asparaginyl-tRNA(Asn) + 6 L-Cysteinyl-tRNA(Cys) + 25 L-Glutaminyl-tRNA(Gln) + 32 Glycyl-tRNA(Gly) + 11 L-Histidyl-tRNA(His) + 33 L-Isoleucyl-tRNA(Ile) + 65 L-Leucyl-tRNA(Leu) + 36 L-Lysine-tRNA (Lys) + 13 L-Methionyl-tRNA (Met) + 30 L-Phenylalanyl-tRNA(Phe) + 23 L-Prolyl-tRNA(Pro) + 45 L-Seryl-tRNA(Ser) + 34 L-Threonyl-tRNA(Thr) + 7 L-Tryptophanyl-tRNA(Trp) + 30 L-Valyl-tRNA(Val) + 10 L-Aspartyl-tRNA(Asp) + 16 L-Glutamyl-tRNA(Glu) => 2034 H+ + 2034 Phosphate + 1017 ADP + 1017 GDP + 15 tRNA(Tyr) + 35 tRNA(Ala) + 24 tRNA(Arg) + 18 tRNA(Asn) + 6 tRNA(Cys) + 25 tRNA(Gln) + 32 tRNA(Gly) + 11 tRNA(His) + 33 tRNA(Ile) + 65 tRNA(Leu) + 36 tRNA(Lys) + 13 tRNA(Met) + 30 tRNA(Phe) + 23 tRNA(Pro) + 45 tRNA(Ser) + 34 tRNA(Thr) + 7 tRNA(Trp) + 30 tRNA(Val) + 10 tRNA(Asp) + 16 tRNA (Glu) + PAS_chr4_0449_peptide  (cytoplasm)

16104. r_PAS_chr4_0450_peptide_translation
   2582 H2O + 1291 ATP + 1291 GTP + 19 L-Tyrosyl-tRNA(Tyr) + 30 L-Alanyl-tRNA(Ala) + 38 L-Arginyl-tRNA(Arg) + 35 L-Asparaginyl-tRNA(Asn) + 10 L-Cysteinyl-tRNA(Cys) + 17 L-Glutaminyl-tRNA(Gln) + 31 Glycyl-tRNA(Gly) + 12 L-Histidyl-tRNA(His) + 37 L-Isoleucyl-tRNA(Ile) + 58 L-Leucyl-tRNA(Leu) + 69 L-Lysine-tRNA (Lys) + 12 L-Methionyl-tRNA (Met) + 30 L-Phenylalanyl-tRNA(Phe) + 25 L-Prolyl-tRNA(Pro) + 39 L-Seryl-tRNA(Ser) + 25 L-Threonyl-tRNA(Thr) + 7 L-Tryptophanyl-tRNA(Trp) + 41 L-Valyl-tRNA(Val) + 44 L-Aspartyl-tRNA(Asp) + 66 L-Glutamyl-tRNA(Glu) => 2582 H+ + 2582 Phosphate + 1291 ADP + 1291 GDP + 19 tRNA(Tyr) + 30 tRNA(Ala) + 38 tRNA(Arg) + 35 tRNA(Asn) + 10 tRNA(Cys) + 17 tRNA(Gln) + 31 tRNA(Gly) + 12 tRNA(His) + 37 tRNA(Ile) + 58 tRNA(Leu) + 69 tRNA(Lys) + 12 tRNA(Met) + 30 tRNA(Phe) + 25 tRNA(Pro) + 39 tRNA(Ser) + 25 tRNA(Thr) + 7 tRNA(Trp) + 41 tRNA(Val) + 44 tRNA(Asp) + 66 tRNA (Glu) + PAS_chr4_0450_peptide  (cytoplasm)

16105. r_PAS_chr4_0451_peptide_translation
   2614 H2O + 1307 ATP + 1307 GTP + 22 L-Tyrosyl-tRNA(Tyr) + 37 L-Alanyl-tRNA(Ala) + 29 L-Arginyl-tRNA(Arg) + 21 L-Asparaginyl-tRNA(Asn) + 10 L-Cysteinyl-tRNA(Cys) + 19 L-Glutaminyl-tRNA(Gln) + 31 Glycyl-tRNA(Gly) + 12 L-Histidyl-tRNA(His) + 28 L-Isoleucyl-tRNA(Ile) + 60 L-Leucyl-tRNA(Leu) + 67 L-Lysine-tRNA (Lys) + 9 L-Methionyl-tRNA (Met) + 29 L-Phenylalanyl-tRNA(Phe) + 27 L-Prolyl-tRNA(Pro) + 54 L-Seryl-tRNA(Ser) + 34 L-Threonyl-tRNA(Thr) + 9 L-Tryptophanyl-tRNA(Trp) + 51 L-Valyl-tRNA(Val) + 35 L-Aspartyl-tRNA(Asp) + 69 L-Glutamyl-tRNA(Glu) => 2614 H+ + 2614 Phosphate + 1307 ADP + 1307 GDP + 22 tRNA(Tyr) + 37 tRNA(Ala) + 29 tRNA(Arg) + 21 tRNA(Asn) + 10 tRNA(Cys) + 19 tRNA(Gln) + 31 tRNA(Gly) + 12 tRNA(His) + 28 tRNA(Ile) + 60 tRNA(Leu) + 67 tRNA(Lys) + 9 tRNA(Met) + 29 tRNA(Phe) + 27 tRNA(Pro) + 54 tRNA(Ser) + 34 tRNA(Thr) + 9 tRNA(Trp) + 51 tRNA(Val) + 35 tRNA(Asp) + 69 tRNA (Glu) + PAS_chr4_0451_peptide  (cytoplasm)

16106. r_PAS_chr4_0465_peptide_translation
   1962 H2O + 981 ATP + 981 GTP + 27 L-Tyrosyl-tRNA(Tyr) + 27 L-Alanyl-tRNA(Ala) + 22 L-Arginyl-tRNA(Arg) + 21 L-Asparaginyl-tRNA(Asn) + 5 L-Cysteinyl-tRNA(Cys) + 20 L-Glutaminyl-tRNA(Gln) + 37 Glycyl-tRNA(Gly) + 10 L-Histidyl-tRNA(His) + 26 L-Isoleucyl-tRNA(Ile) + 49 L-Leucyl-tRNA(Leu) + 34 L-Lysine-tRNA (Lys) + 10 L-Methionyl-tRNA (Met) + 32 L-Phenylalanyl-tRNA(Phe) + 14 L-Prolyl-tRNA(Pro) + 33 L-Seryl-tRNA(Ser) + 27 L-Threonyl-tRNA(Thr) + 12 L-Tryptophanyl-tRNA(Trp) + 26 L-Valyl-tRNA(Val) + 33 L-Aspartyl-tRNA(Asp) + 25 L-Glutamyl-tRNA(Glu) => 1962 H+ + 1962 Phosphate + 981 ADP + 981 GDP + 27 tRNA(Tyr) + 27 tRNA(Ala) + 22 tRNA(Arg) + 21 tRNA(Asn) + 5 tRNA(Cys) + 20 tRNA(Gln) + 37 tRNA(Gly) + 10 tRNA(His) + 26 tRNA(Ile) + 49 tRNA(Leu) + 34 tRNA(Lys) + 10 tRNA(Met) + 32 tRNA(Phe) + 14 tRNA(Pro) + 33 tRNA(Ser) + 27 tRNA(Thr) + 12 tRNA(Trp) + 26 tRNA(Val) + 33 tRNA(Asp) + 25 tRNA (Glu) + PAS_chr4_0465_peptide  (cytoplasm)

16107. r_PAS_chr4_0470_peptide_translation
   2082 H2O + 1041 ATP + 1041 GTP + 10 L-Tyrosyl-tRNA(Tyr) + 45 L-Alanyl-tRNA(Ala) + 15 L-Arginyl-tRNA(Arg) + 25 L-Asparaginyl-tRNA(Asn) + 7 L-Cysteinyl-tRNA(Cys) + 21 L-Glutaminyl-tRNA(Gln) + 37 Glycyl-tRNA(Gly) + 8 L-Histidyl-tRNA(His) + 37 L-Isoleucyl-tRNA(Ile) + 36 L-Leucyl-tRNA(Leu) + 37 L-Lysine-tRNA (Lys) + 9 L-Methionyl-tRNA (Met) + 26 L-Phenylalanyl-tRNA(Phe) + 32 L-Prolyl-tRNA(Pro) + 36 L-Seryl-tRNA(Ser) + 35 L-Threonyl-tRNA(Thr) + 5 L-Tryptophanyl-tRNA(Trp) + 46 L-Valyl-tRNA(Val) + 22 L-Aspartyl-tRNA(Asp) + 31 L-Glutamyl-tRNA(Glu) => 2082 H+ + 2082 Phosphate + 1041 ADP + 1041 GDP + 10 tRNA(Tyr) + 45 tRNA(Ala) + 15 tRNA(Arg) + 25 tRNA(Asn) + 7 tRNA(Cys) + 21 tRNA(Gln) + 37 tRNA(Gly) + 8 tRNA(His) + 37 tRNA(Ile) + 36 tRNA(Leu) + 37 tRNA(Lys) + 9 tRNA(Met) + 26 tRNA(Phe) + 32 tRNA(Pro) + 36 tRNA(Ser) + 35 tRNA(Thr) + 5 tRNA(Trp) + 46 tRNA(Val) + 22 tRNA(Asp) + 31 tRNA (Glu) + PAS_chr4_0470_peptide  (cytoplasm)

16108. r_PAS_chr4_0471_peptide_translation
   2018 H2O + 1009 ATP + 1009 GTP + 17 L-Tyrosyl-tRNA(Tyr) + 16 L-Alanyl-tRNA(Ala) + 22 L-Arginyl-tRNA(Arg) + 18 L-Asparaginyl-tRNA(Asn) + 8 L-Cysteinyl-tRNA(Cys) + 14 L-Glutaminyl-tRNA(Gln) + 30 Glycyl-tRNA(Gly) + 11 L-Histidyl-tRNA(His) + 34 L-Isoleucyl-tRNA(Ile) + 49 L-Leucyl-tRNA(Leu) + 31 L-Lysine-tRNA (Lys) + 12 L-Methionyl-tRNA (Met) + 24 L-Phenylalanyl-tRNA(Phe) + 28 L-Prolyl-tRNA(Pro) + 46 L-Seryl-tRNA(Ser) + 34 L-Threonyl-tRNA(Thr) + 8 L-Tryptophanyl-tRNA(Trp) + 38 L-Valyl-tRNA(Val) + 44 L-Aspartyl-tRNA(Asp) + 20 L-Glutamyl-tRNA(Glu) => 2018 H+ + 2018 Phosphate + 1009 ADP + 1009 GDP + 17 tRNA(Tyr) + 16 tRNA(Ala) + 22 tRNA(Arg) + 18 tRNA(Asn) + 8 tRNA(Cys) + 14 tRNA(Gln) + 30 tRNA(Gly) + 11 tRNA(His) + 34 tRNA(Ile) + 49 tRNA(Leu) + 31 tRNA(Lys) + 12 tRNA(Met) + 24 tRNA(Phe) + 28 tRNA(Pro) + 46 tRNA(Ser) + 34 tRNA(Thr) + 8 tRNA(Trp) + 38 tRNA(Val) + 44 tRNA(Asp) + 20 tRNA (Glu) + PAS_chr4_0471_peptide  (cytoplasm)

16109. r_PAS_chr4_0477_peptide_translation
   970 H2O + 485 ATP + 485 GTP + 7 L-Tyrosyl-tRNA(Tyr) + 15 L-Alanyl-tRNA(Ala) + 11 L-Arginyl-tRNA(Arg) + 14 L-Asparaginyl-tRNA(Asn) + 2 L-Cysteinyl-tRNA(Cys) + 7 L-Glutaminyl-tRNA(Gln) + 16 Glycyl-tRNA(Gly) + 5 L-Histidyl-tRNA(His) + 21 L-Isoleucyl-tRNA(Ile) + 27 L-Leucyl-tRNA(Leu) + 21 L-Lysine-tRNA (Lys) + 9 L-Methionyl-tRNA (Met) + 7 L-Phenylalanyl-tRNA(Phe) + 9 L-Prolyl-tRNA(Pro) + 17 L-Seryl-tRNA(Ser) + 9 L-Threonyl-tRNA(Thr) + 4 L-Tryptophanyl-tRNA(Trp) + 14 L-Valyl-tRNA(Val) + 12 L-Aspartyl-tRNA(Asp) + 15 L-Glutamyl-tRNA(Glu) => 970 H+ + 970 Phosphate + 485 ADP + 485 GDP + 7 tRNA(Tyr) + 15 tRNA(Ala) + 11 tRNA(Arg) + 14 tRNA(Asn) + 2 tRNA(Cys) + 7 tRNA(Gln) + 16 tRNA(Gly) + 5 tRNA(His) + 21 tRNA(Ile) + 27 tRNA(Leu) + 21 tRNA(Lys) + 9 tRNA(Met) + 7 tRNA(Phe) + 9 tRNA(Pro) + 17 tRNA(Ser) + 9 tRNA(Thr) + 4 tRNA(Trp) + 14 tRNA(Val) + 12 tRNA(Asp) + 15 tRNA (Glu) + PAS_chr4_0477_peptide  (cytoplasm)

16110. r_PAS_chr4_0478_peptide_translation
   3874 H2O + 1937 ATP + 1937 GTP + 34 L-Tyrosyl-tRNA(Tyr) + 22 L-Alanyl-tRNA(Ala) + 40 L-Arginyl-tRNA(Arg) + 74 L-Asparaginyl-tRNA(Asn) + 11 L-Cysteinyl-tRNA(Cys) + 41 L-Glutaminyl-tRNA(Gln) + 31 Glycyl-tRNA(Gly) + 21 L-Histidyl-tRNA(His) + 77 L-Isoleucyl-tRNA(Ile) + 115 L-Leucyl-tRNA(Leu) + 77 L-Lysine-tRNA (Lys) + 21 L-Methionyl-tRNA (Met) + 55 L-Phenylalanyl-tRNA(Phe) + 40 L-Prolyl-tRNA(Pro) + 78 L-Seryl-tRNA(Ser) + 45 L-Threonyl-tRNA(Thr) + 7 L-Tryptophanyl-tRNA(Trp) + 50 L-Valyl-tRNA(Val) + 60 L-Aspartyl-tRNA(Asp) + 69 L-Glutamyl-tRNA(Glu) => 3874 H+ + 3874 Phosphate + 1937 ADP + 1937 GDP + 34 tRNA(Tyr) + 22 tRNA(Ala) + 40 tRNA(Arg) + 74 tRNA(Asn) + 11 tRNA(Cys) + 41 tRNA(Gln) + 31 tRNA(Gly) + 21 tRNA(His) + 77 tRNA(Ile) + 115 tRNA(Leu) + 77 tRNA(Lys) + 21 tRNA(Met) + 55 tRNA(Phe) + 40 tRNA(Pro) + 78 tRNA(Ser) + 45 tRNA(Thr) + 7 tRNA(Trp) + 50 tRNA(Val) + 60 tRNA(Asp) + 69 tRNA (Glu) + PAS_chr4_0478_peptide  (cytoplasm)

16111. r_PAS_chr4_0488_peptide_translation
   1142 H2O + 571 ATP + 571 GTP + 17 L-Tyrosyl-tRNA(Tyr) + 21 L-Alanyl-tRNA(Ala) + 6 L-Arginyl-tRNA(Arg) + 12 L-Asparaginyl-tRNA(Asn) + 6 L-Cysteinyl-tRNA(Cys) + 11 L-Glutaminyl-tRNA(Gln) + 28 Glycyl-tRNA(Gly) + 3 L-Histidyl-tRNA(His) + 20 L-Isoleucyl-tRNA(Ile) + 30 L-Leucyl-tRNA(Leu) + 21 L-Lysine-tRNA (Lys) + 7 L-Methionyl-tRNA (Met) + 14 L-Phenylalanyl-tRNA(Phe) + 14 L-Prolyl-tRNA(Pro) + 19 L-Seryl-tRNA(Ser) + 20 L-Threonyl-tRNA(Thr) + 4 L-Tryptophanyl-tRNA(Trp) + 15 L-Valyl-tRNA(Val) + 10 L-Aspartyl-tRNA(Asp) + 7 L-Glutamyl-tRNA(Glu) => 1142 H+ + 1142 Phosphate + 571 ADP + 571 GDP + 17 tRNA(Tyr) + 21 tRNA(Ala) + 6 tRNA(Arg) + 12 tRNA(Asn) + 6 tRNA(Cys) + 11 tRNA(Gln) + 28 tRNA(Gly) + 3 tRNA(His) + 20 tRNA(Ile) + 30 tRNA(Leu) + 21 tRNA(Lys) + 7 tRNA(Met) + 14 tRNA(Phe) + 14 tRNA(Pro) + 19 tRNA(Ser) + 20 tRNA(Thr) + 4 tRNA(Trp) + 15 tRNA(Val) + 10 tRNA(Asp) + 7 tRNA (Glu) + PAS_chr4_0488_peptide  (cytoplasm)

16112. r_PAS_chr4_0508_peptide_translation
   2602 H2O + 1301 ATP + 1301 GTP + 37 L-Tyrosyl-tRNA(Tyr) + 40 L-Alanyl-tRNA(Ala) + 24 L-Arginyl-tRNA(Arg) + 47 L-Asparaginyl-tRNA(Asn) + 6 L-Cysteinyl-tRNA(Cys) + 25 L-Glutaminyl-tRNA(Gln) + 44 Glycyl-tRNA(Gly) + 20 L-Histidyl-tRNA(His) + 34 L-Isoleucyl-tRNA(Ile) + 46 L-Leucyl-tRNA(Leu) + 13 L-Lysine-tRNA (Lys) + 16 L-Methionyl-tRNA (Met) + 27 L-Phenylalanyl-tRNA(Phe) + 41 L-Prolyl-tRNA(Pro) + 63 L-Seryl-tRNA(Ser) + 44 L-Threonyl-tRNA(Thr) + 15 L-Tryptophanyl-tRNA(Trp) + 26 L-Valyl-tRNA(Val) + 48 L-Aspartyl-tRNA(Asp) + 34 L-Glutamyl-tRNA(Glu) => 2602 H+ + 2602 Phosphate + 1301 ADP + 1301 GDP + 37 tRNA(Tyr) + 40 tRNA(Ala) + 24 tRNA(Arg) + 47 tRNA(Asn) + 6 tRNA(Cys) + 25 tRNA(Gln) + 44 tRNA(Gly) + 20 tRNA(His) + 34 tRNA(Ile) + 46 tRNA(Leu) + 13 tRNA(Lys) + 16 tRNA(Met) + 27 tRNA(Phe) + 41 tRNA(Pro) + 63 tRNA(Ser) + 44 tRNA(Thr) + 15 tRNA(Trp) + 26 tRNA(Val) + 48 tRNA(Asp) + 34 tRNA (Glu) + PAS_chr4_0508_peptide  (cytoplasm)

16113. r_PAS_chr4_0511_peptide_translation
   1758 H2O + 879 ATP + 879 GTP + 10 L-Tyrosyl-tRNA(Tyr) + 48 L-Alanyl-tRNA(Ala) + 17 L-Arginyl-tRNA(Arg) + 25 L-Asparaginyl-tRNA(Asn) + 6 L-Cysteinyl-tRNA(Cys) + 15 L-Glutaminyl-tRNA(Gln) + 50 Glycyl-tRNA(Gly) + 9 L-Histidyl-tRNA(His) + 27 L-Isoleucyl-tRNA(Ile) + 35 L-Leucyl-tRNA(Leu) + 19 L-Lysine-tRNA (Lys) + 9 L-Methionyl-tRNA (Met) + 21 L-Phenylalanyl-tRNA(Phe) + 19 L-Prolyl-tRNA(Pro) + 37 L-Seryl-tRNA(Ser) + 22 L-Threonyl-tRNA(Thr) + 4 L-Tryptophanyl-tRNA(Trp) + 23 L-Valyl-tRNA(Val) + 22 L-Aspartyl-tRNA(Asp) + 21 L-Glutamyl-tRNA(Glu) => 1758 H+ + 1758 Phosphate + 879 ADP + 879 GDP + 10 tRNA(Tyr) + 48 tRNA(Ala) + 17 tRNA(Arg) + 25 tRNA(Asn) + 6 tRNA(Cys) + 15 tRNA(Gln) + 50 tRNA(Gly) + 9 tRNA(His) + 27 tRNA(Ile) + 35 tRNA(Leu) + 19 tRNA(Lys) + 9 tRNA(Met) + 21 tRNA(Phe) + 19 tRNA(Pro) + 37 tRNA(Ser) + 22 tRNA(Thr) + 4 tRNA(Trp) + 23 tRNA(Val) + 22 tRNA(Asp) + 21 tRNA (Glu) + PAS_chr4_0511_peptide  (cytoplasm)

16114. r_PAS_chr4_0514_peptide_translation
   2082 H2O + 1041 ATP + 1041 GTP + 22 L-Tyrosyl-tRNA(Tyr) + 52 L-Alanyl-tRNA(Ala) + 15 L-Arginyl-tRNA(Arg) + 22 L-Asparaginyl-tRNA(Asn) + 13 L-Cysteinyl-tRNA(Cys) + 9 L-Glutaminyl-tRNA(Gln) + 50 Glycyl-tRNA(Gly) + 6 L-Histidyl-tRNA(His) + 35 L-Isoleucyl-tRNA(Ile) + 42 L-Leucyl-tRNA(Leu) + 17 L-Lysine-tRNA (Lys) + 20 L-Methionyl-tRNA (Met) + 45 L-Phenylalanyl-tRNA(Phe) + 14 L-Prolyl-tRNA(Pro) + 34 L-Seryl-tRNA(Ser) + 32 L-Threonyl-tRNA(Thr) + 15 L-Tryptophanyl-tRNA(Trp) + 41 L-Valyl-tRNA(Val) + 17 L-Aspartyl-tRNA(Asp) + 19 L-Glutamyl-tRNA(Glu) => 2082 H+ + 2082 Phosphate + 1041 ADP + 1041 GDP + 22 tRNA(Tyr) + 52 tRNA(Ala) + 15 tRNA(Arg) + 22 tRNA(Asn) + 13 tRNA(Cys) + 9 tRNA(Gln) + 50 tRNA(Gly) + 6 tRNA(His) + 35 tRNA(Ile) + 42 tRNA(Leu) + 17 tRNA(Lys) + 20 tRNA(Met) + 45 tRNA(Phe) + 14 tRNA(Pro) + 34 tRNA(Ser) + 32 tRNA(Thr) + 15 tRNA(Trp) + 41 tRNA(Val) + 17 tRNA(Asp) + 19 tRNA (Glu) + PAS_chr4_0514_peptide  (cytoplasm)

16115. r_PAS_chr4_0522_peptide_translation
   1622 H2O + 811 ATP + 811 GTP + 17 L-Tyrosyl-tRNA(Tyr) + 31 L-Alanyl-tRNA(Ala) + 11 L-Arginyl-tRNA(Arg) + 19 L-Asparaginyl-tRNA(Asn) + 3 L-Cysteinyl-tRNA(Cys) + 17 L-Glutaminyl-tRNA(Gln) + 23 Glycyl-tRNA(Gly) + 7 L-Histidyl-tRNA(His) + 19 L-Isoleucyl-tRNA(Ile) + 40 L-Leucyl-tRNA(Leu) + 42 L-Lysine-tRNA (Lys) + 9 L-Methionyl-tRNA (Met) + 15 L-Phenylalanyl-tRNA(Phe) + 27 L-Prolyl-tRNA(Pro) + 22 L-Seryl-tRNA(Ser) + 17 L-Threonyl-tRNA(Thr) + L-Tryptophanyl-tRNA(Trp) + 31 L-Valyl-tRNA(Val) + 20 L-Aspartyl-tRNA(Asp) + 34 L-Glutamyl-tRNA(Glu) => 1622 H+ + 1622 Phosphate + 811 ADP + 811 GDP + 17 tRNA(Tyr) + 31 tRNA(Ala) + 11 tRNA(Arg) + 19 tRNA(Asn) + 3 tRNA(Cys) + 17 tRNA(Gln) + 23 tRNA(Gly) + 7 tRNA(His) + 19 tRNA(Ile) + 40 tRNA(Leu) + 42 tRNA(Lys) + 9 tRNA(Met) + 15 tRNA(Phe) + 27 tRNA(Pro) + 22 tRNA(Ser) + 17 tRNA(Thr) + tRNA(Trp) + 31 tRNA(Val) + 20 tRNA(Asp) + 34 tRNA (Glu) + PAS_chr4_0522_peptide  (cytoplasm)

16116. r_PAS_chr4_0535_peptide_translation
   494 H2O + 247 ATP + 247 GTP + 6 L-Tyrosyl-tRNA(Tyr) + 5 L-Alanyl-tRNA(Ala) + 10 L-Arginyl-tRNA(Arg) + 8 L-Asparaginyl-tRNA(Asn) + L-Cysteinyl-tRNA(Cys) + 12 L-Glutaminyl-tRNA(Gln) + 3 Glycyl-tRNA(Gly) + 3 L-Histidyl-tRNA(His) + 4 L-Isoleucyl-tRNA(Ile) + 10 L-Leucyl-tRNA(Leu) + 10 L-Lysine-tRNA (Lys) + 6 L-Methionyl-tRNA (Met) + 9 L-Phenylalanyl-tRNA(Phe) + 3 L-Prolyl-tRNA(Pro) + 5 L-Seryl-tRNA(Ser) + 7 L-Threonyl-tRNA(Thr) + L-Tryptophanyl-tRNA(Trp) + 9 L-Valyl-tRNA(Val) + 5 L-Aspartyl-tRNA(Asp) + 6 L-Glutamyl-tRNA(Glu) => 494 H+ + 494 Phosphate + 247 ADP + 247 GDP + 6 tRNA(Tyr) + 5 tRNA(Ala) + 10 tRNA(Arg) + 8 tRNA(Asn) + tRNA(Cys) + 12 tRNA(Gln) + 3 tRNA(Gly) + 3 tRNA(His) + 4 tRNA(Ile) + 10 tRNA(Leu) + 10 tRNA(Lys) + 6 tRNA(Met) + 9 tRNA(Phe) + 3 tRNA(Pro) + 5 tRNA(Ser) + 7 tRNA(Thr) + tRNA(Trp) + 9 tRNA(Val) + 5 tRNA(Asp) + 6 tRNA (Glu) + PAS_chr4_0535_peptide  (cytoplasm)

16117. r_PAS_chr4_0544_peptide_translation
   2114 H2O + 1057 ATP + 1057 GTP + 24 L-Tyrosyl-tRNA(Tyr) + 25 L-Alanyl-tRNA(Ala) + 19 L-Arginyl-tRNA(Arg) + 27 L-Asparaginyl-tRNA(Asn) + 4 L-Cysteinyl-tRNA(Cys) + 15 L-Glutaminyl-tRNA(Gln) + 30 Glycyl-tRNA(Gly) + 11 L-Histidyl-tRNA(His) + 47 L-Isoleucyl-tRNA(Ile) + 75 L-Leucyl-tRNA(Leu) + 26 L-Lysine-tRNA (Lys) + 9 L-Methionyl-tRNA (Met) + 43 L-Phenylalanyl-tRNA(Phe) + 19 L-Prolyl-tRNA(Pro) + 44 L-Seryl-tRNA(Ser) + 21 L-Threonyl-tRNA(Thr) + 10 L-Tryptophanyl-tRNA(Trp) + 39 L-Valyl-tRNA(Val) + 24 L-Aspartyl-tRNA(Asp) + 16 L-Glutamyl-tRNA(Glu) => 2114 H+ + 2114 Phosphate + 1057 ADP + 1057 GDP + 24 tRNA(Tyr) + 25 tRNA(Ala) + 19 tRNA(Arg) + 27 tRNA(Asn) + 4 tRNA(Cys) + 15 tRNA(Gln) + 30 tRNA(Gly) + 11 tRNA(His) + 47 tRNA(Ile) + 75 tRNA(Leu) + 26 tRNA(Lys) + 9 tRNA(Met) + 43 tRNA(Phe) + 19 tRNA(Pro) + 44 tRNA(Ser) + 21 tRNA(Thr) + 10 tRNA(Trp) + 39 tRNA(Val) + 24 tRNA(Asp) + 16 tRNA (Glu) + PAS_chr4_0544_peptide  (cytoplasm)

16118. r_PAS_chr4_0550_peptide_translation
   1318 H2O + 659 ATP + 659 GTP + 9 L-Tyrosyl-tRNA(Tyr) + 23 L-Alanyl-tRNA(Ala) + 16 L-Arginyl-tRNA(Arg) + 18 L-Asparaginyl-tRNA(Asn) + 3 L-Cysteinyl-tRNA(Cys) + 4 L-Glutaminyl-tRNA(Gln) + 23 Glycyl-tRNA(Gly) + 5 L-Histidyl-tRNA(His) + 28 L-Isoleucyl-tRNA(Ile) + 34 L-Leucyl-tRNA(Leu) + 23 L-Lysine-tRNA (Lys) + 3 L-Methionyl-tRNA (Met) + 12 L-Phenylalanyl-tRNA(Phe) + 18 L-Prolyl-tRNA(Pro) + 25 L-Seryl-tRNA(Ser) + 15 L-Threonyl-tRNA(Thr) + 2 L-Tryptophanyl-tRNA(Trp) + 23 L-Valyl-tRNA(Val) + 18 L-Aspartyl-tRNA(Asp) + 27 L-Glutamyl-tRNA(Glu) => 1318 H+ + 1318 Phosphate + 659 ADP + 659 GDP + 9 tRNA(Tyr) + 23 tRNA(Ala) + 16 tRNA(Arg) + 18 tRNA(Asn) + 3 tRNA(Cys) + 4 tRNA(Gln) + 23 tRNA(Gly) + 5 tRNA(His) + 28 tRNA(Ile) + 34 tRNA(Leu) + 23 tRNA(Lys) + 3 tRNA(Met) + 12 tRNA(Phe) + 18 tRNA(Pro) + 25 tRNA(Ser) + 15 tRNA(Thr) + 2 tRNA(Trp) + 23 tRNA(Val) + 18 tRNA(Asp) + 27 tRNA (Glu) + PAS_chr4_0550_peptide  (cytoplasm)

16119. r_PAS_chr4_0576_peptide_translation
   1438 H2O + 719 ATP + 719 GTP + 12 L-Tyrosyl-tRNA(Tyr) + 25 L-Alanyl-tRNA(Ala) + 11 L-Arginyl-tRNA(Arg) + 11 L-Asparaginyl-tRNA(Asn) + 12 L-Cysteinyl-tRNA(Cys) + 5 L-Glutaminyl-tRNA(Gln) + 40 Glycyl-tRNA(Gly) + 13 L-Histidyl-tRNA(His) + 22 L-Isoleucyl-tRNA(Ile) + 23 L-Leucyl-tRNA(Leu) + 28 L-Lysine-tRNA (Lys) + 7 L-Methionyl-tRNA (Met) + 16 L-Phenylalanyl-tRNA(Phe) + 17 L-Prolyl-tRNA(Pro) + 17 L-Seryl-tRNA(Ser) + 22 L-Threonyl-tRNA(Thr) + 9 L-Tryptophanyl-tRNA(Trp) + 24 L-Valyl-tRNA(Val) + 24 L-Aspartyl-tRNA(Asp) + 21 L-Glutamyl-tRNA(Glu) => 1438 H+ + 1438 Phosphate + 719 ADP + 719 GDP + 12 tRNA(Tyr) + 25 tRNA(Ala) + 11 tRNA(Arg) + 11 tRNA(Asn) + 12 tRNA(Cys) + 5 tRNA(Gln) + 40 tRNA(Gly) + 13 tRNA(His) + 22 tRNA(Ile) + 23 tRNA(Leu) + 28 tRNA(Lys) + 7 tRNA(Met) + 16 tRNA(Phe) + 17 tRNA(Pro) + 17 tRNA(Ser) + 22 tRNA(Thr) + 9 tRNA(Trp) + 24 tRNA(Val) + 24 tRNA(Asp) + 21 tRNA (Glu) + PAS_chr4_0576_peptide  (cytoplasm)

16120. r_PAS_chr4_0578_peptide_translation
   1210 H2O + 605 ATP + 605 GTP + 3 L-Tyrosyl-tRNA(Tyr) + 14 L-Alanyl-tRNA(Ala) + 12 L-Arginyl-tRNA(Arg) + 19 L-Asparaginyl-tRNA(Asn) + 8 L-Cysteinyl-tRNA(Cys) + 11 L-Glutaminyl-tRNA(Gln) + 21 Glycyl-tRNA(Gly) + 8 L-Histidyl-tRNA(His) + 20 L-Isoleucyl-tRNA(Ile) + 26 L-Leucyl-tRNA(Leu) + 16 L-Lysine-tRNA (Lys) + 6 L-Methionyl-tRNA (Met) + 8 L-Phenylalanyl-tRNA(Phe) + 19 L-Prolyl-tRNA(Pro) + 25 L-Seryl-tRNA(Ser) + 15 L-Threonyl-tRNA(Thr) + 3 L-Tryptophanyl-tRNA(Trp) + 27 L-Valyl-tRNA(Val) + 19 L-Aspartyl-tRNA(Asp) + 22 L-Glutamyl-tRNA(Glu) => 1210 H+ + 1210 Phosphate + 605 ADP + 605 GDP + 3 tRNA(Tyr) + 14 tRNA(Ala) + 12 tRNA(Arg) + 19 tRNA(Asn) + 8 tRNA(Cys) + 11 tRNA(Gln) + 21 tRNA(Gly) + 8 tRNA(His) + 20 tRNA(Ile) + 26 tRNA(Leu) + 16 tRNA(Lys) + 6 tRNA(Met) + 8 tRNA(Phe) + 19 tRNA(Pro) + 25 tRNA(Ser) + 15 tRNA(Thr) + 3 tRNA(Trp) + 27 tRNA(Val) + 19 tRNA(Asp) + 22 tRNA (Glu) + PAS_chr4_0578_peptide  (cytoplasm)

16121. r_PAS_chr4_0579_peptide_translation
   2286 H2O + 1143 ATP + 1143 GTP + 29 L-Tyrosyl-tRNA(Tyr) + 29 L-Alanyl-tRNA(Ala) + 33 L-Arginyl-tRNA(Arg) + 36 L-Asparaginyl-tRNA(Asn) + 4 L-Cysteinyl-tRNA(Cys) + 26 L-Glutaminyl-tRNA(Gln) + 39 Glycyl-tRNA(Gly) + 11 L-Histidyl-tRNA(His) + 45 L-Isoleucyl-tRNA(Ile) + 65 L-Leucyl-tRNA(Leu) + 20 L-Lysine-tRNA (Lys) + 9 L-Methionyl-tRNA (Met) + 26 L-Phenylalanyl-tRNA(Phe) + 23 L-Prolyl-tRNA(Pro) + 46 L-Seryl-tRNA(Ser) + 19 L-Threonyl-tRNA(Thr) + 10 L-Tryptophanyl-tRNA(Trp) + 29 L-Valyl-tRNA(Val) + 46 L-Aspartyl-tRNA(Asp) + 26 L-Glutamyl-tRNA(Glu) => 2286 H+ + 2286 Phosphate + 1143 ADP + 1143 GDP + 29 tRNA(Tyr) + 29 tRNA(Ala) + 33 tRNA(Arg) + 36 tRNA(Asn) + 4 tRNA(Cys) + 26 tRNA(Gln) + 39 tRNA(Gly) + 11 tRNA(His) + 45 tRNA(Ile) + 65 tRNA(Leu) + 20 tRNA(Lys) + 9 tRNA(Met) + 26 tRNA(Phe) + 23 tRNA(Pro) + 46 tRNA(Ser) + 19 tRNA(Thr) + 10 tRNA(Trp) + 29 tRNA(Val) + 46 tRNA(Asp) + 26 tRNA (Glu) + PAS_chr4_0579_peptide  (cytoplasm)

16122. r_PAS_chr4_0580_peptide_translation
   1466 H2O + 733 ATP + 733 GTP + 7 L-Tyrosyl-tRNA(Tyr) + 29 L-Alanyl-tRNA(Ala) + 14 L-Arginyl-tRNA(Arg) + 15 L-Asparaginyl-tRNA(Asn) + L-Cysteinyl-tRNA(Cys) + 8 L-Glutaminyl-tRNA(Gln) + 30 Glycyl-tRNA(Gly) + 9 L-Histidyl-tRNA(His) + 28 L-Isoleucyl-tRNA(Ile) + 33 L-Leucyl-tRNA(Leu) + 29 L-Lysine-tRNA (Lys) + 9 L-Methionyl-tRNA (Met) + 13 L-Phenylalanyl-tRNA(Phe) + 15 L-Prolyl-tRNA(Pro) + 25 L-Seryl-tRNA(Ser) + 24 L-Threonyl-tRNA(Thr) + 2 L-Tryptophanyl-tRNA(Trp) + 32 L-Valyl-tRNA(Val) + 24 L-Aspartyl-tRNA(Asp) + 19 L-Glutamyl-tRNA(Glu) => 1466 H+ + 1466 Phosphate + 733 ADP + 733 GDP + 7 tRNA(Tyr) + 29 tRNA(Ala) + 14 tRNA(Arg) + 15 tRNA(Asn) + tRNA(Cys) + 8 tRNA(Gln) + 30 tRNA(Gly) + 9 tRNA(His) + 28 tRNA(Ile) + 33 tRNA(Leu) + 29 tRNA(Lys) + 9 tRNA(Met) + 13 tRNA(Phe) + 15 tRNA(Pro) + 25 tRNA(Ser) + 24 tRNA(Thr) + 2 tRNA(Trp) + 32 tRNA(Val) + 24 tRNA(Asp) + 19 tRNA (Glu) + PAS_chr4_0580_peptide  (cytoplasm)

16123. r_PAS_chr4_0587_peptide_translation
   1994 H2O + 997 ATP + 997 GTP + 19 L-Tyrosyl-tRNA(Tyr) + 51 L-Alanyl-tRNA(Ala) + 25 L-Arginyl-tRNA(Arg) + 17 L-Asparaginyl-tRNA(Asn) + 2 L-Cysteinyl-tRNA(Cys) + 21 L-Glutaminyl-tRNA(Gln) + 35 Glycyl-tRNA(Gly) + 10 L-Histidyl-tRNA(His) + 28 L-Isoleucyl-tRNA(Ile) + 44 L-Leucyl-tRNA(Leu) + 36 L-Lysine-tRNA (Lys) + 11 L-Methionyl-tRNA (Met) + 19 L-Phenylalanyl-tRNA(Phe) + 24 L-Prolyl-tRNA(Pro) + 39 L-Seryl-tRNA(Ser) + 26 L-Threonyl-tRNA(Thr) + 3 L-Tryptophanyl-tRNA(Trp) + 33 L-Valyl-tRNA(Val) + 23 L-Aspartyl-tRNA(Asp) + 32 L-Glutamyl-tRNA(Glu) => 1994 H+ + 1994 Phosphate + 997 ADP + 997 GDP + 19 tRNA(Tyr) + 51 tRNA(Ala) + 25 tRNA(Arg) + 17 tRNA(Asn) + 2 tRNA(Cys) + 21 tRNA(Gln) + 35 tRNA(Gly) + 10 tRNA(His) + 28 tRNA(Ile) + 44 tRNA(Leu) + 36 tRNA(Lys) + 11 tRNA(Met) + 19 tRNA(Phe) + 24 tRNA(Pro) + 39 tRNA(Ser) + 26 tRNA(Thr) + 3 tRNA(Trp) + 33 tRNA(Val) + 23 tRNA(Asp) + 32 tRNA (Glu) + PAS_chr4_0587_peptide  (cytoplasm)

16124. r_PAS_chr4_0592_peptide_translation
   1322 H2O + 661 ATP + 661 GTP + 13 L-Tyrosyl-tRNA(Tyr) + 38 L-Alanyl-tRNA(Ala) + 13 L-Arginyl-tRNA(Arg) + 16 L-Asparaginyl-tRNA(Asn) + 3 L-Cysteinyl-tRNA(Cys) + 10 L-Glutaminyl-tRNA(Gln) + 20 Glycyl-tRNA(Gly) + 8 L-Histidyl-tRNA(His) + 22 L-Isoleucyl-tRNA(Ile) + 26 L-Leucyl-tRNA(Leu) + 13 L-Lysine-tRNA (Lys) + 12 L-Methionyl-tRNA (Met) + 14 L-Phenylalanyl-tRNA(Phe) + 19 L-Prolyl-tRNA(Pro) + 31 L-Seryl-tRNA(Ser) + 25 L-Threonyl-tRNA(Thr) + 3 L-Tryptophanyl-tRNA(Trp) + 22 L-Valyl-tRNA(Val) + 10 L-Aspartyl-tRNA(Asp) + 12 L-Glutamyl-tRNA(Glu) => 1322 H+ + 1322 Phosphate + 661 ADP + 661 GDP + 13 tRNA(Tyr) + 38 tRNA(Ala) + 13 tRNA(Arg) + 16 tRNA(Asn) + 3 tRNA(Cys) + 10 tRNA(Gln) + 20 tRNA(Gly) + 8 tRNA(His) + 22 tRNA(Ile) + 26 tRNA(Leu) + 13 tRNA(Lys) + 12 tRNA(Met) + 14 tRNA(Phe) + 19 tRNA(Pro) + 31 tRNA(Ser) + 25 tRNA(Thr) + 3 tRNA(Trp) + 22 tRNA(Val) + 10 tRNA(Asp) + 12 tRNA (Glu) + PAS_chr4_0592_peptide  (cytoplasm)

16125. r_PAS_chr4_0593_peptide_translation
   1390 H2O + 695 ATP + 695 GTP + 9 L-Tyrosyl-tRNA(Tyr) + 28 L-Alanyl-tRNA(Ala) + 18 L-Arginyl-tRNA(Arg) + 15 L-Asparaginyl-tRNA(Asn) + 6 L-Glutaminyl-tRNA(Gln) + 27 Glycyl-tRNA(Gly) + 11 L-Histidyl-tRNA(His) + 24 L-Isoleucyl-tRNA(Ile) + 35 L-Leucyl-tRNA(Leu) + 25 L-Lysine-tRNA (Lys) + 6 L-Methionyl-tRNA (Met) + 10 L-Phenylalanyl-tRNA(Phe) + 16 L-Prolyl-tRNA(Pro) + 16 L-Seryl-tRNA(Ser) + 20 L-Threonyl-tRNA(Thr) + 3 L-Tryptophanyl-tRNA(Trp) + 29 L-Valyl-tRNA(Val) + 25 L-Aspartyl-tRNA(Asp) + 24 L-Glutamyl-tRNA(Glu) => 1390 H+ + 1390 Phosphate + 695 ADP + 695 GDP + 9 tRNA(Tyr) + 28 tRNA(Ala) + 18 tRNA(Arg) + 15 tRNA(Asn) + 6 tRNA(Gln) + 27 tRNA(Gly) + 11 tRNA(His) + 24 tRNA(Ile) + 35 tRNA(Leu) + 25 tRNA(Lys) + 6 tRNA(Met) + 10 tRNA(Phe) + 16 tRNA(Pro) + 16 tRNA(Ser) + 20 tRNA(Thr) + 3 tRNA(Trp) + 29 tRNA(Val) + 25 tRNA(Asp) + 24 tRNA (Glu) + PAS_chr4_0593_peptide  (cytoplasm)

16126. r_PAS_chr4_0598_peptide_translation
   2290 H2O + 1145 ATP + 1145 GTP + 24 L-Tyrosyl-tRNA(Tyr) + 33 L-Alanyl-tRNA(Ala) + 24 L-Arginyl-tRNA(Arg) + 19 L-Asparaginyl-tRNA(Asn) + 9 L-Cysteinyl-tRNA(Cys) + 14 L-Glutaminyl-tRNA(Gln) + 45 Glycyl-tRNA(Gly) + 18 L-Histidyl-tRNA(His) + 48 L-Isoleucyl-tRNA(Ile) + 55 L-Leucyl-tRNA(Leu) + 38 L-Lysine-tRNA (Lys) + 15 L-Methionyl-tRNA (Met) + 23 L-Phenylalanyl-tRNA(Phe) + 22 L-Prolyl-tRNA(Pro) + 45 L-Seryl-tRNA(Ser) + 25 L-Threonyl-tRNA(Thr) + 6 L-Tryptophanyl-tRNA(Trp) + 39 L-Valyl-tRNA(Val) + 34 L-Aspartyl-tRNA(Asp) + 36 L-Glutamyl-tRNA(Glu) => 2290 H+ + 2290 Phosphate + 1145 ADP + 1145 GDP + 24 tRNA(Tyr) + 33 tRNA(Ala) + 24 tRNA(Arg) + 19 tRNA(Asn) + 9 tRNA(Cys) + 14 tRNA(Gln) + 45 tRNA(Gly) + 18 tRNA(His) + 48 tRNA(Ile) + 55 tRNA(Leu) + 38 tRNA(Lys) + 15 tRNA(Met) + 23 tRNA(Phe) + 22 tRNA(Pro) + 45 tRNA(Ser) + 25 tRNA(Thr) + 6 tRNA(Trp) + 39 tRNA(Val) + 34 tRNA(Asp) + 36 tRNA (Glu) + PAS_chr4_0598_peptide  (cytoplasm)

16127. r_PAS_chr4_0610_peptide_translation
   1314 H2O + 657 ATP + 657 GTP + 18 L-Tyrosyl-tRNA(Tyr) + 25 L-Alanyl-tRNA(Ala) + 5 L-Arginyl-tRNA(Arg) + 19 L-Asparaginyl-tRNA(Asn) + 2 L-Cysteinyl-tRNA(Cys) + 13 L-Glutaminyl-tRNA(Gln) + 18 Glycyl-tRNA(Gly) + 9 L-Histidyl-tRNA(His) + 32 L-Isoleucyl-tRNA(Ile) + 43 L-Leucyl-tRNA(Leu) + 22 L-Lysine-tRNA (Lys) + 7 L-Methionyl-tRNA (Met) + 19 L-Phenylalanyl-tRNA(Phe) + 9 L-Prolyl-tRNA(Pro) + 20 L-Seryl-tRNA(Ser) + 18 L-Threonyl-tRNA(Thr) + 4 L-Tryptophanyl-tRNA(Trp) + 19 L-Valyl-tRNA(Val) + 9 L-Aspartyl-tRNA(Asp) + 17 L-Glutamyl-tRNA(Glu) => 1314 H+ + 1314 Phosphate + 657 ADP + 657 GDP + 18 tRNA(Tyr) + 25 tRNA(Ala) + 5 tRNA(Arg) + 19 tRNA(Asn) + 2 tRNA(Cys) + 13 tRNA(Gln) + 18 tRNA(Gly) + 9 tRNA(His) + 32 tRNA(Ile) + 43 tRNA(Leu) + 22 tRNA(Lys) + 7 tRNA(Met) + 19 tRNA(Phe) + 9 tRNA(Pro) + 20 tRNA(Ser) + 18 tRNA(Thr) + 4 tRNA(Trp) + 19 tRNA(Val) + 9 tRNA(Asp) + 17 tRNA (Glu) + PAS_chr4_0610_peptide  (cytoplasm)

16128. r_PAS_chr4_0613_peptide_translation
   1718 H2O + 859 ATP + 859 GTP + 16 L-Tyrosyl-tRNA(Tyr) + 16 L-Alanyl-tRNA(Ala) + 17 L-Arginyl-tRNA(Arg) + 15 L-Asparaginyl-tRNA(Asn) + 8 L-Cysteinyl-tRNA(Cys) + 8 L-Glutaminyl-tRNA(Gln) + 43 Glycyl-tRNA(Gly) + 11 L-Histidyl-tRNA(His) + 29 L-Isoleucyl-tRNA(Ile) + 38 L-Leucyl-tRNA(Leu) + 38 L-Lysine-tRNA (Lys) + 6 L-Methionyl-tRNA (Met) + 17 L-Phenylalanyl-tRNA(Phe) + 16 L-Prolyl-tRNA(Pro) + 21 L-Seryl-tRNA(Ser) + 30 L-Threonyl-tRNA(Thr) + 5 L-Tryptophanyl-tRNA(Trp) + 35 L-Valyl-tRNA(Val) + 25 L-Aspartyl-tRNA(Asp) + 35 L-Glutamyl-tRNA(Glu) => 1718 H+ + 1718 Phosphate + 859 ADP + 859 GDP + 16 tRNA(Tyr) + 16 tRNA(Ala) + 17 tRNA(Arg) + 15 tRNA(Asn) + 8 tRNA(Cys) + 8 tRNA(Gln) + 43 tRNA(Gly) + 11 tRNA(His) + 29 tRNA(Ile) + 38 tRNA(Leu) + 38 tRNA(Lys) + 6 tRNA(Met) + 17 tRNA(Phe) + 16 tRNA(Pro) + 21 tRNA(Ser) + 30 tRNA(Thr) + 5 tRNA(Trp) + 35 tRNA(Val) + 25 tRNA(Asp) + 35 tRNA (Glu) + PAS_chr4_0613_peptide  (cytoplasm)